Lactobacillus plantarum strain P31 (Tjmoutinho/Lactobacillus): Phenylalanine, tyrosine and tryptophan biosynthesis
Organism: Lactiplantibacillus plantarum
16 reactions and 13 genes.
The model file names no subsystems; reactions are grouped by the subsystem or pathway that their identifiers have in BiGG, VMH, KEGG or MetaCyc, so a group may be only a fragment of its pathway.

- ATP + Shikimate <=> ADP + H+ + 3-phosphoshikimate in the cytosol. ATP:shikimate 3-phosphotransferase (EC 2.7.1.71), encoded by 1590_._328_._peg_._887.
- Phosphoenolpyruvate + 3-phosphoshikimate => Phosphate + 5-O--1-Carboxyvinyl-3-phosphoshikimate in the cytosol. Phosphoenolpyruvate:3-phosphoshikimate 5-O-(1-carboxyvinyl)-transferase (EC 2.5.1.19), no gene assigned.
- 5-O--1-Carboxyvinyl-3-phosphoshikimate => Phosphate + Chorismate in the cytosol. 5-O-(1-Carboxyvinyl)-3-phosphoshikimate phosphate-lyase (chorismate-forming) (EC 4.2.3.5), encoded by 1590_._328_._peg_._891.
- L-Glutamine + Chorismate => Pyruvate + L-Glutamate + H+ + Anthranilate in the cytosol. Chorismate pyruvate-lyase (amino-accepting) (EC 4.1.3.27), encoded by 1590_._328_._peg_._633.
- Anthranilate + PRPP => PPi + H+ + N-5-phosphoribosyl-anthranilate in the cytosol. N-(5-Phospho-D-ribosyl)anthranilate:pyrophosphate phosphoribosyl-transferase (EC 2.4.2.18), encoded by 1590_._328_._peg_._635.
- N-5-phosphoribosyl-anthranilate <=> 1-(2-carboxyphenylamino)-1-deoxyribulose 5-phosphate in the cytosol. N-(5-Phospho-beta-D-ribosyl)anthranilate ketol-isomerase (EC 5.3.1.24), encoded by 1590_._328_._peg_._637.
- H+ + 1-(2-carboxyphenylamino)-1-deoxyribulose 5-phosphate => H2O + CO2 + Indoleglycerol phosphate in the cytosol. 1-(2-Carboxyphenylamino)-1-deoxy-D-ribulose-5-phosphate carboxy-lyase(cyclizing) (EC 4.1.1.48), encoded by 1590_._328_._peg_._636.
- Indoleglycerol phosphate <=> Glyceraldehyde3-phosphate + indol in the cytosol. (1S,2R)-1-C-(indol-3-yl)glycerol 3-phosphate D-glyceraldehyde-3-phosphate-lyase (EC 4.1.2.8, 4.2.1.20), encoded by 1590_._328_._peg_._638 and 1590_._328_._peg_._639.
- L-Serine + indol => H2O + L-Tryptophan in the cytosol. L-serine hydro-lyase (adding indole; L-tryptophan-forming) (EC 4.2.1.122, 4.2.1.20), encoded by 1590_._328_._peg_._638 and 1590_._328_._peg_._639.
- NH3 + Chorismate => H2O + Pyruvate + H+ + Anthranilate in the cytosol. chorismate pyruvate-lyase (amino-accepting; anthranilate-forming) (EC 4.1.3.27), encoded by 1590_._328_._peg_._633.
- NAD + Prephenate => NADH + CO2 + p-hydroxyphenylpyruvate in the cytosol. Prephenate:NAD+ oxidoreductase(decarboxylating) (EC 1.3.1.12), encoded by 1590_._328_._peg_._888.
- NADP + Prephenate => NADPH + CO2 + p-hydroxyphenylpyruvate in the cytosol. Prephenate:NADP+ oxidoreductase(decarboxylating) (EC 1.3.1.13), encoded by 1590_._328_._peg_._888.
- NADP + Shikimate <=> NADPH + H+ + 3-Dehydroshikimate in the cytosol. Shikimate:NADP+ 3-oxidoreductase (EC 1.1.1.25, 1.1.1.282), encoded by 1590_._328_._peg_._322.
- H2O + Phosphoenolpyruvate + D-Erythrose4-phosphate => Phosphate + DAHP in the cytosol. Phosphoenolpyruvate:D-erythrose-4-phosphate C-(1-carboxyvinyl)transferase (phosphate hydrolysing, 2-carboxy-2-oxoethyl-forming) (EC 2.5.1.54, 4.1.2.15), encoded by 1590_._328_._peg_._1461.
- DAHP => Phosphate + 5-Dehydroquinate in the cytosol. 2-Dehydro-3-deoxy-D-arabino-heptonate 7-phosphate phosphate-lyase (cyclyzing) (EC 4.2.3.4), encoded by 1590_._328_._peg_._1460.
- 5-Dehydroquinate => H2O + 3-Dehydroshikimate in the cytosol. 3-Dehydroquinate hydro-lyase (EC 4.2.1.10), encoded by 1590_._328_._peg_._324.

Genes: 1590_._328_._peg_._638, 1590_._328_._peg_._639, 1590_._328_._peg_._887, 1590_._328_._peg_._888, 1590_._328_._peg_._1460, 1590_._328_._peg_._633, 1590_._328_._peg_._322, 1590_._328_._peg_._891, 1590_._328_._peg_._637, 1590_._328_._peg_._635, 1590_._328_._peg_._324, 1590_._328_._peg_._1461, 1590_._328_._peg_._636